lane821s003041_shovill (franciscozorrilla/soil_auxo): 4 hydroxyphenylacetate catabolism
Organism: an organism or community that the file does not name
6 reactions and 4 genes.
The model file names no subsystems; reactions are grouped by the subsystem or pathway that their identifiers have in BiGG, VMH, KEGG or MetaCyc, so a group may be only a fragment of its pathway.

reaction | equation | compartment | EC | gene rule | PMID
4HOXPACMOF: 4 hydroxyphenylacetate 3 monooxygenase FADH2 | 4-Hydroxyphenylacetate + Flavin adenine dinucleotide reduced + O2 => 3-4-Dihydroxyphenylacetate + Flavin adenine dinucleotide oxidized + H2O | cytosol | 1.14.14.9 | contig00010_118 | -
DHPDO: 3 4 dihydroxyphenylacetate 2 3 dioxygenase | 3-4-Dihydroxyphenylacetate + O2 => 2-Hydroxy-5-carboxymethylmuconate-Semialdehyde + H+ | cytosol | 1.13.11.15 | - | -
CMCMSAD: 4 carboxy 2 hydroxymuconate 6 semialdehyde dehydrogenase | 2-Hydroxy-5-carboxymethylmuconate-Semialdehyde + H2O + Nicotinamide adenine dinucleotide => 5-Carboxymethyl-2-hydroxymuconate + 2 H+ + Nicotinamide adenine dinucleotide - reduced | cytosol | 1.1.1.312, 1.2.1.60 | contig00010_110 | -
CMHMI: 5 carboxymethyl 2 hydroxymuconate delta isomerase | 5-Carboxymethyl-2-hydroxymuconate => 5-Carboxy-2-oxohept-3-enedioate | cytosol | 5.3.3.10 | - | -
OPTCCL: 5 carboxy 2 oxohept 3 enedioate decarboxylation | 5-Carboxy-2-oxohept-3-enedioate + H+ => 2-Hydroxyhepta-2-4-dienedioate + CO2 | cytosol | - | contig00014_89 | -
HPA3MO: 4 hydroxyphenylacetate 3 monooxygenase nadh | 4-Hydroxyphenylacetate + H+ + Nicotinamide adenine dinucleotide - reduced + O2 => 3-4-Dihydroxyphenylacetate + H2O + Nicotinamide adenine dinucleotide | cytosol | 1.14.14.9 | contig00010_116 or contig00010_118 or (contig00010_116 and contig00010_118) | -